Cardiolipin Biosynthesis CL(12:0/i-12:0/i-14:0/a-17:0) (PW194681)

Organism: Homo sapiens
Category: Metabolic

Description:
Cardiolipin (CL) is an important component of the inner mitochondrial membrane where it constitutes about 20% of the total lipid composition. It is essential for the optimal function of numerous enzymes that are involved in mitochondrial energy metabolism (Wikipedia). Cardiolipin biosynthesis occurs mainly in the mitochondria, but there also exists an alternative synthesis route for CDP-diacylglycerol that takes place in the endoplasmic reticulum. This second route may supplement this pathway. All membrane-localized enzymes are coloured dark green in the image. First, dihydroxyacetone phosphate (or glycerone phosphate) from glycolysis is used by the cytosolic enzyme glycerol-3-phosphate dehydrogenase [NAD(+)] to synthesize sn-glycerol 3-phosphate. Second, the mitochondrial outer membrane enzyme glycerol-3-phosphate acyltransferase esterifies an acyl-group to the sn-1 position of sn-glycerol 3-phosphate to form 1-acyl-sn-glycerol 3-phosphate (lysophosphatidic acid or LPA). Third, the enzyme 1-acyl-sn-glycerol-3-phosphate acyltransferase converts LPA into phosphatidic acid (PA or 1,2-diacyl-sn-glycerol 3-phosphate) by esterifying an acyl-group to the sn-2 position of the glycerol backbone. PA is then transferred to the inner mitochondrial membrane to continue cardiolipin synthesis. Fourth, magnesium-dependent phosphatidate cytidylyltransferase catalyzes the conversion of PA into CDP-diacylglycerol. Fifth, CDP-diacylglycerol--glycerol-3-phosphate 3-phosphatidyltransferase synthesizes phosphatidylglycerophosphate (PGP). Sixth, phosphatidylglycerophosphatase and protein-tyrosine phosphatase dephosphorylates PGP to form phosphatidylglycerol (PG). Last, cardiolipin synthase catalyzes the synthesis of cardiolipin by transferring a phosphatidyl group from a second CDP-diacylglycerol to PG. It requires a divalent metal cation cofactor.

Reactions among these elements:
1. Dihydroxyacetone phosphate + NADH => Glycerol 3-phosphate + NAD; catalyst: Glycerol-3-phosphate dehydrogenase [NAD(+)], cytoplasmic (GPD1)
2. Lauroyl-CoA + Glycerol 3-phosphate => Coenzyme A + LysoPA(12:0/0:0); catalyst: Glycerol-3-phosphate acyltransferase (GPAM), glycerol-3-phosphate acyltransferase

Proteins:
Glycerol-3-phosphate dehydrogenase [NAD(+)], cytoplasmic (GPD1, P21695); 1-Acyl-sn-glycerol-3-phosphate acyltransferase epsilon (AGPAT5, Q9NUQ2); Phosphatidate cytidylyltransferase 2 (CDS2, O95674); CDP-diacylglycerol--glycerol-3-phosphate 3-phosphatidyltransferase, mitochondrial (PGS1, Q32NB8); Phosphatidylglycerophosphatase and protein-tyrosine phosphatase 1 (PTPMT1, Q8WUK0); Cardiolipin synthase (CRLS1, Q9UJA2); Glycerol-3-phosphate acyltransferase

Genes in the diagram:
GPAM

Metabolites:
CDP-DG(i-14:0/a-17:0); Coenzyme A; Cytidine monophosphate; Cytidine triphosphate; Dihydroxyacetone phosphate; Glycerol 3-phosphate; Hydrogen Ion; Isododecanoyl-CoA; Lauroyl-CoA; LysoPA(12:0/0:0); NAD; NADH; PG(16:0/16:0); Phosphate; Pyrophosphate; Water

References:
PMID 16678169, PMID 21173190, PMID 22409430, PMID 16460752